One subsystem of AGORA2 Acinetobacter baumannii 6014059, a genome-scale metabolic model of Acinetobacter baumannii 6014059, version 2.01: 14 reactions and 13 genes.

1. Deoxyribokinase, EC 2.7.1.15
   ATP + 2-deoxy-D-ribose => 2-deoxy-D-ribose 5-phosphate(2-) + ADP + H+  (cytosol)
   Genes: Acinetobacter_baumannii_6014059__.RAST.CDS.1006
   Rhea 30874; KEGG R02750; MetaNetX MNXR97781

2. Sedoheptulose 1,7-bisphosphate D-glyceraldehyde-3-phosphate-lyase, EC 4.1.2.13
   Sedoheptulose 1,7-bisphosphate <=> Dihydroxyacetone phosphate + D-Erythrose 4-phosphate  (cytosol)
   Genes: Acinetobacter_baumannii_6014059__.RAST.CDS.305
   MetaNetX MNXR2186

3. Transaldolase, EC 2.2.1.2
   Glyceraldehyde 3-phosphate + Sedoheptulose 7-phosphate <=> D-Erythrose 4-phosphate + D-Fructose 6-phosphate  (cytosol)
   Genes: Acinetobacter_baumannii_6014059__.RAST.CDS.2722
   KEGG R01827; MetaNetX MNXR104715

4. Transketolase, EC 2.2.1.1
   D-Erythrose 4-phosphate + D-xylulose 5-phosphate(2-) <=> D-Fructose 6-phosphate + Glyceraldehyde 3-phosphate  (cytosol)
   Genes: Acinetobacter_baumannii_6014059__.RAST.CDS.279 or Acinetobacter_baumannii_6014059__.RAST.CDS.447 or Acinetobacter_baumannii_6014059__.RAST.CDS.448
   KEGG R01830; MetaNetX MNXR104869

5. 2-dehydro-3-deoxy-D-gluconate-6-phosphate, EC 4.1.2.14
   2-Dehydro-3-deoxy-D-gluconate 6-phosphate <=> Glyceraldehyde 3-phosphate + Pyruvate  (cytosol)
   Genes: Acinetobacter_baumannii_6014059__.RAST.CDS.774 and Acinetobacter_baumannii_6014059__.RAST.CDS.774
   MetaNetX MNXR55318

6. Transketolase, EC 2.2.1.1
   alpha-D-Ribose 5-phosphate + D-xylulose 5-phosphate(2-) <=> Glyceraldehyde 3-phosphate + Sedoheptulose 7-phosphate  (cytosol)
   Genes: Acinetobacter_baumannii_6014059__.RAST.CDS.279 or Acinetobacter_baumannii_6014059__.RAST.CDS.447 or Acinetobacter_baumannii_6014059__.RAST.CDS.448
   MetaNetX MNXR104868

7. Glucose dehydrogenase (ubiquinone-8 as acceptor), periplasmatic
   D-glucose [periplasm] + H2O [periplasm] + Ubiquinone-8 [cytosol] => D-gluconate [periplasm] + H+ [periplasm] + Ubiquinol-8 [cytosol]

8. gluconokinase, EC 2.7.1.12
   ATP + D-gluconate => 6-Phospho-D-gluconate + ADP + H+  (cytosol)
   Genes: Acinetobacter_baumannii_6014059__.RAST.CDS.776
   Rhea 19436; KEGG R01737; MetaNetX MNXR100390

9. 6-phosphogluconate dehydratase, EC 4.2.1.12
   6-Phospho-D-gluconate => 2-Dehydro-3-deoxy-D-gluconate 6-phosphate + H2O  (cytosol)
   Genes: Acinetobacter_baumannii_6014059__.RAST.CDS.773
   MetaNetX MNXR1874

10. Phosphopentomutase, EC 5.4.2.-, 5.4.2.2, 5.4.2.7
   alpha-D-Ribose 1-phosphate <=> alpha-D-Ribose 5-phosphate  (cytosol)
   MetaNetX MNXR103115

11. Phosphoribosylpyrophosphate Synthetase, EC 2.7.6.1
   ATP + alpha-D-Ribose 5-phosphate <=> AMP + H+ + 5-Phospho-alpha-D-ribose 1-diphosphate  (cytosol)
   Genes: Acinetobacter_baumannii_6014059__.RAST.CDS.2859 or Acinetobacter_baumannii_6014059__.RAST.CDS.242
   MetaNetX MNXR103215

12. Ribose-5-Phosphate Isomerase, EC 5.3.1.6
   alpha-D-Ribose 5-phosphate <=> D-ribulose 5-phosphate(2-)  (cytosol)
   Genes: Acinetobacter_baumannii_6014059__.RAST.CDS.999
   MetaNetX MNXR104084

13. Ribulose 5-Phosphate 3-Epimerase, EC 5.1.3.1
   D-ribulose 5-phosphate(2-) <=> D-xylulose 5-phosphate(2-)  (cytosol)
   Genes: Acinetobacter_baumannii_6014059__.RAST.CDS.3142
   KEGG R01529; MetaNetX MNXR104083

14. Ribokinase, EC 2.7.1.15
   ATP + D-ribose => ADP + H+ + alpha-D-Ribose 5-phosphate  (cytosol)
   Genes: Acinetobacter_baumannii_6014059__.RAST.CDS.1006
   MetaNetX MNXR103431

Genes: Acinetobacter_baumannii_6014059__.RAST.CDS.1006, Acinetobacter_baumannii_6014059__.RAST.CDS.774, Acinetobacter_baumannii_6014059__.RAST.CDS.773, Acinetobacter_baumannii_6014059__.RAST.CDS.305, Acinetobacter_baumannii_6014059__.RAST.CDS.776, Acinetobacter_baumannii_6014059__.RAST.CDS.2859, Acinetobacter_baumannii_6014059__.RAST.CDS.242, Acinetobacter_baumannii_6014059__.RAST.CDS.3142, Acinetobacter_baumannii_6014059__.RAST.CDS.999, Acinetobacter_baumannii_6014059__.RAST.CDS.2722, Acinetobacter_baumannii_6014059__.RAST.CDS.279, Acinetobacter_baumannii_6014059__.RAST.CDS.447, Acinetobacter_baumannii_6014059__.RAST.CDS.448

Subsystem: Pentose phosphate pathway